1538463.5 (emmamglass/ProbioticsAndWomensHealth): Drug metabolism - other enzymes
Organism: Nocardia donostiensis
11 reactions and 14 genes.
The model file names no subsystems; reactions are grouped by the subsystem or pathway that their identifiers have in BiGG, VMH, KEGG or MetaCyc, so a group may be only a fragment of its pathway.
The model names genes by KEGG entries, such as dau:Daud_2046. These are probably homologs, not this organism's own genes.

reaction | equation | compartment | EC | gene rule | PMID
rxn11749_c: 5'-deoxy-5-fluorocytidine aminohydrolase | 5'-Deoxy-5-fluorocytidine + H2O + H+ <=> Doxifluridine + NH3 | cytosol | 3.5.4.5 | dau:Daud_2046 or nfa:NFA_9500 | -
rxn11778_c: acetyl-CoA:acetylhydrazine N-acetyltransferase | Acetylhydrazine + Acetyl-CoA => Diacetylhydrazine + CoA | cytosol | 2.3.1.5 | mgo:AFA91_08360 | -
rxn11776_c: acetyl-CoA: isoniazid N-acetyltransferase | Isoniazid + Acetyl-CoA => N-Acetylisoniazid + CoA | cytosol | 2.3.1.5 | mgo:AFA91_08360 | -
rxn11760_c: ATP:5-fluorouridine 5'-phosphotransferase | 5-Fluorouridine + ATP <=> 5-Fluorouridine monophosphate + ADP + H+ | cytosol | 2.7.1.48 | djj:COP05_03410 or brr:C1N80_08300 | -
rxn11750_c: 5'-deoxy-5-fluorouridine:phosphate deoxy-alpha-D-ribosyltransferase | 5-FU + 5-Deoxyribose-1-phosphate => Phosphate + Doxifluridine | cytosol | 2.4.2.4 | ncy:NOCYR_1016 | -
rxn11758_c: 5-fluorodeoxyuridine:phosphate deoxy-alpha-D-ribosyltransferase | deoxyribose-1-phosphate + 5-FU => Floxuridine + Phosphate | cytosol | 2.4.2.4 | ncy:NOCYR_1016 | -
rxn11766_c: 6-Methylthiopurine 5'-Monophosphate Ribonucleotide:Diphosphate Phospho-D-Ribosyltransferase | 6-Methylmercaptopurine + PRPP <=> 6-Methylthioinosine-5'-monophosphate + PPi + H+ | cytosol | 2.4.2.8 | ncy:NOCYR_0397 | -
rxn11765_c: 6-Thioinosine 5'-Monophosphate:Diphosphate Phospho-D-Ribosyltransferase | Mercaptopurine + PRPP <=> 6-Thioinosine 5'-monophosphate + PPi + H+ | cytosol | 2.4.2.8 | ncy:NOCYR_0397 | -
rxn11768_c: 6-thioinosine 5'-monophosphate:NAD+ oxidoreductase | 6-Thioinosine 5'-monophosphate + H2O + NAD <=> 6-Thioxanthine 5'-monophosphate + NADH + H+ | cytosol | 1.1.1.205 | cag:Cagg_3391 or tce:A3L02_01325 or nfr:ERS450000_03219 or ncy:NOCYR_0949 or ncy:NOCYR_2603 or mig:Metig_1011 | -
rxn11772_c: 6-Thioxanthine 5'-Monophosphate:L-Glutamine Amido-Ligase (Amp-Forming) | H2O + ATP + L-Glutamine + 6-Thioxanthine 5'-monophosphate <=> 6-Thioguanosine monophosphate + PPi + AMP + L-Glutamate + 3 H+ | cytosol | 6.3.5.2 | nah:F5544_05975 | -
rxn11773_c: 6-Thioguanosine Monophosphate:Diphosphate Phospho-D-Ribosyltransferase | Thioguanine + PRPP <=> PPi + H+ + 6-Thioguanosine monophosphate | cytosol | 2.4.2.8 | ncy:NOCYR_0397 | -

Genes: cag:Cagg_3391, tce:A3L02_01325, nfr:ERS450000_03219, ncy:NOCYR_0949, ncy:NOCYR_2603, mig:Metig_1011, nah:F5544_05975, dau:Daud_2046, nfa:NFA_9500, mgo:AFA91_08360, djj:COP05_03410, brr:C1N80_08300, ncy:NOCYR_1016, ncy:NOCYR_0397